Pathway: Streptomycin biosynthesis - Riemerella anatipestifer CH3
KEGG pathway rat00521
Organism: Riemerella anatipestifer CH3 (Prokaryotes > Bacteria > Bacteroidota > Riemerella)
Derived from the reference map by orthology, which does not show that the pathway is active here.
Class: Metabolism > Biosynthesis of other secondary metabolites

Streptomycin is an aminocyclitol-aminoglycoside antibiotic produced by Streptomyces griseus. Streptomycin consists of aminocyclitol (streptidine), 6-deoxyhexose (streptose), and N-methyl-L-glucosamine moieties, which are formed by independent biosynthetic pathways. All of the moieties are derived from D-glucose. The streptidine moiety is synthesized via myo-inositol, which is then oxidized at C-1 and transaminated to give scyllo-inosamine. After phosphorylation, the compound is transamidinated by arginine. The same procedure is repeated at the C-3 position. The streptose moiety is made from D-glucose via a dTDP-glucose pathway. The exact biosynthetic route for the N-methyl-L-glucosamine moiety is unknown, though the biosynthetic gene cluster have been proposed.

dTDP-L-Rha biosynthesis, Glc-1P => dTDP-L-Rha (module M00793, complete in this genome):
1) D-Glucose 1-phosphate => dTDP-glucose. dTTP + D-Glucose 1-phosphate <=> Diphosphate + dTDP-glucose (R02328, EC 2.7.7.24). Catalysed by glucose-1-phosphate thymidylyltransferase: M949_1620, M949_0871.
2) dTDP-glucose => dTDP-4-oxo-6-deoxy-D-glucose. dTDP-glucose <=> dTDP-4-oxo-6-deoxy-D-glucose + H2O (R06513, EC 4.2.1.46). Catalysed by dTDP-glucose 4,6-dehydratase: M949_1619.
3) dTDP-4-oxo-6-deoxy-D-glucose <=> dTDP-4-dehydro-beta-L-rhamnose (R06514, EC 5.1.3.13). Catalysed by dTDP-4-dehydrorhamnose 3,5-epimerase: M949_1618.
4) dTDP-4-dehydro-beta-L-rhamnose => dTDP-L-rhamnose. dTDP-L-rhamnose + NADP+ <=> dTDP-4-dehydro-beta-L-rhamnose + NADPH + H+ (R02777, EC 1.1.1.133). Catalysed by dTDP-4-dehydrorhamnose reductase: M949_1296.

Further reactions:
- D-Glucose 1-phosphate <=> D-Glucose 6-phosphate (R08639, EC 5.4.2.2). Catalysed by phosphoglucomutase: M949_1678.
- D-Glucose => D-Glucose 6-phosphate. ATP + D-Glucose <=> ADP + D-Glucose 6-phosphate (R00299, EC 2.7.1.2). Catalysed by glucokinase: M949_0763; glucokinase: M949_0988.

Compounds on the reference map, across all species:
D-Glucose; D-Glucose 6-phosphate; D-Glucose 1-phosphate; myo-Inositol; Streptomycin; dTDP-4-dehydro-beta-L-rhamnose; 2,4,6/3,5-Pentahydroxycyclohexanone; dTDP-glucose; Streptidine 6-phosphate; Streptomycin 6-phosphate; 1-Amino-1-deoxy-scyllo-inositol; Dihydrostreptomycin 6-phosphate; 1-Amino-1-deoxy-scyllo-inositol 4-phosphate; 1-Guanidino-1-deoxy-scyllo-inositol 4-phosphate; 1D-1-Guanidino-3-amino-1,3-dideoxy-scyllo-inositol; dTDP-L-rhamnose; dTDP-L-dihydrostreptose; 1D-myo-Inositol 3-phosphate; 1-Guanidino-1-deoxy-scyllo-inositol; 1D-1-Guanidino-1-deoxy-3-dehydro-scyllo-inositol; O-(1->4)-alpha-L-Dihydrostreptosyl-streptidine 6-phosphate; NDP-N-methyl-L-glucosamine; N1-Amidinostreptamine 6-phosphate; dTDP-4-oxo-6-deoxy-D-glucose

Modules complete in this genome:
- dTDP-L-Rha biosynthesis, Glc-1P => dTDP-L-Rha (M00793)

Related pathways:
- Polyketide sugar unit biosynthesis
